Cardiolipin Biosynthesis CL(a-13:0/i-15:0/i-17:0/i-21:0) (SMP0046435, PW047341)

Organism: Homo sapiens
Category: Disease

Description:
Cardiolipin (CL) is an important component of the inner mitochondrial membrane where it constitutes about 20% of the total lipid composition. It is essential for the optimal function of numerous enzymes that are involved in mitochondrial energy metabolism. (Wikipedia) Cardiolipin biosynthesis occurs mainly in the mitochondria, but there also exists an alternative synthesis route for CDP-diacylglycerol that takes place in the endoplasmic reticulum. This second route may supplement this pathway. All membrane-localized enzymes are coloured dark green in the image. First, dihydroxyacetone phosphate (or glycerone phosphate) from glycolysis is used by the cytosolic enzyme glycerol-3-phosphate dehydrogenase [NAD(+)] to synthesize sn-glycerol 3-phosphate. Second, the mitochondrial outer membrane enzyme glycerol-3-phosphate acyltransferase esterifies an acyl-group to the sn-1 position of sn-glycerol 3-phosphate to form 1-acyl-sn-glycerol 3-phosphate (lysophosphatidic acid or LPA). Third, the enzyme 1-acyl-sn-glycerol-3-phosphate acyltransferase converts LPA into phosphatidic acid (PA or 1,2-diacyl-sn-glycerol 3-phosphate) by esterifying an acyl-group to the sn-2 position of the glycerol backbone. PA is then transferred to the inner mitochondrial membrane to continue cardiolipin synthesis. Fourth, magnesium-dependent phosphatidate cytidylyltransferase catalyzes the conversion of PA into CDP-diacylglycerol. Fifth, CDP-diacylglycerol--glycerol-3-phosphate 3-phosphatidyltransferase synthesizes phosphatidylglycerophosphate (PGP). Sixth, phosphatidylglycerophosphatase and protein-tyrosine phosphatase dephosphorylates PGP to form phosphatidylglycerol (PG). Last, cardiolipin synthase catalyzes the synthesis of cardiolipin by transferring a phosphatidyl group from a second CDP-diacylglycerol to PG. It requires a divalent metal cation cofactor. Newly synthesized cardiolipins undergo remodeling, a process carried out by the enzyme tafazzin. A mutated tafazzin gene disrupts this post-synthetic remodeling and causes Barth syndrome (BTHS), an X-linked human disease (PMID: 16973164). BTHS patients seem to lack acyl specificity and consequently, many potential cardiolipin species can exist (PMID: 16226238).

Steps:
1. NADH + Dihydroxyacetone phosphate + Hydrogen Ion => NAD + Glycerol 3-phosphate; catalyst: Glycerol-3-phosphate dehydrogenase [NAD(+)], cytoplasmic (GPD1)
2. Anteisotridecanoyl-CoA + Glycerol 3-phosphate => Coenzyme A + LPA(a-13:0/0:0); catalyst: Glycerol-3-phosphate acyltransferase 1, mitochondrial (GPAM)
3. Isopentadecanoyl-CoA + LPA(a-13:0/0:0) => Coenzyme A + PA(a-13:0/i-15:0); catalyst: 1-acyl-sn-glycerol-3-phosphate acyltransferase epsilon (AGPAT5)
4. Cytidine triphosphate + PA(a-13:0/i-15:0) => CDP-DG(a-13:0/i-15:0) + Pyrophosphate; catalyst: Phosphatidate cytidylyltransferase 2 (CDS2); EC 2.7.7.41
5. CDP-DG(a-13:0/i-15:0) + Glycerol 3-phosphate => Cytidine monophosphate + PGP(a-13:0/i-15:0); catalyst: CDP-diacylglycerol--glycerol-3-phosphate 3-phosphatidyltransferase, mitochondrial (PGS1); EC 2.7.8.5
6. Water + PGP(a-13:0/i-15:0) => PG(a-13:0/i-15:0) + Phosphate; catalyst: Phosphatidylglycerophosphatase and protein-tyrosine phosphatase 1 (PTPMT1)
7. PG(a-13:0/i-15:0) + CDP-DG(i-17:0/i-21:0) => Cytidine monophosphate + CL(a-13:0/i-15:0/i-17:0/i-21:0); catalyst: Cardiolipin synthase (CRLS1)

Linked pathways:
Glycolysis via Dihydroxyacetone phosphate

Proteins:
Phosphatidate cytidylyltransferase 2 (CDS2, O95674); Cardiolipin synthase (CRLS1, Q9UJA2); CDP-diacylglycerol--glycerol-3-phosphate 3-phosphatidyltransferase, mitochondrial (PGS1, Q32NB8); Glycerol-3-phosphate acyltransferase 1, mitochondrial (GPAM, Q9HCL2); Glycerol-3-phosphate dehydrogenase [NAD(+)], cytoplasmic (GPD1, P21695); Phosphatidylglycerophosphatase and protein-tyrosine phosphatase 1 (PTPMT1, Q8WUK0); 1-acyl-sn-glycerol-3-phosphate acyltransferase epsilon (AGPAT5, Q9NUQ2)

Metabolites:
Anteisotridecanoyl-CoA; CDP-DG(a-13:0/i-15:0); CDP-DG(i-17:0/i-21:0); CL(a-13:0/i-15:0/i-17:0/i-21:0); Coenzyme A; Cytidine monophosphate; Cytidine triphosphate; Dihydroxyacetone phosphate; Glycerol 3-phosphate; Hydrogen Ion; Isopentadecanoyl-CoA; LPA(a-13:0/0:0); NAD; NADH; PA(a-13:0/i-15:0); PG(a-13:0/i-15:0); PGP(a-13:0/i-15:0); Phosphate; Pyrophosphate; Water

References:
PMID 16678169, PMID 21173190, PMID 22409430, PMID 18238778, PMID 16460752, PMID 24549054, PMID 7772607, PMID 14702039, PMID 17974005